glycogen biosynthesis I (from ADP-D-Glucose) in Phenylobacterium zucineum
Subsystem of Phenylobacterium-zucineum (paromita98/RECONSTRUCTION-OF-GENOME-SCALE-METABOLIC-MODEL), a genome-scale metabolic model of Phenylobacterium zucineum. It holds 5 reactions.

1. alpha-D-Glucose 1-phosphate 1,6-phosphomutase, EC 5.4.2.2, 2.7.5.1
   Glucose-1-phosphate <=> D-glucose-6-phosphate  (cytosol)

2. D-Ribose 1,5-phosphomutase, EC 5.4.2.2, 2.7.5.1
   Ribose 1-phosphate <=> ribose-5-phosphate  (cytosol)

3. alpha-D-Hexose 1-phosphate 1,6-phosphomutase, EC 5.4.2.2, 2.7.5.1
   alpha-D-Hexose 1-phosphate <=> alpha-D-Hexose 6-phosphate  (cytosol)

4. alpha-D-glucose 1,6-phosphomutase, EC 5.4.2.2, 2.7.5.1
   Glucose-1-phosphate <=> beta-D-Glucose 6-phosphate  (cytosol)

5. D-Ribose 1,5-phosphomutase, EC 5.4.2.2, 2.7.5.1
   Ribose 1-phosphate <=> alpha-D-Ribose 5-phosphate  (cytosol)